iCyn731 (Fxe/biomodels): Glycerophospholipid metabolism
Organism: an organism or community that the file does not name
6 reactions and 4 genes.
The model file names no subsystems; reactions are grouped by the subsystem or pathway that their identifiers have in BiGG, VMH, KEGG or MetaCyc, so a group may be only a fragment of its pathway.

- NADP + Glycerol-3-phosphate <=> H+ + NADPH + Glycerone-phosphate in the cytosol. sn-Glycerol-3-phosphate:NADP+ 2-oxidoreductase (EC 1.1.1.94), encoded by Cyan7425_2777.
- H2O + L-1-Lysophosphatidylethanolamine <=> Carboxylic acid + Glycerophosphoethanolamine in the cytosol. L-2-Lysophosphatidylethanolamine aldehydohydrolase (EC 3.1.1.5), encoded by (Cyan7425_3067) and (Cyan7425_4116).
- H2O + 2-Lysolecithin <=> H+ + Glycerophosphocholine + Carboxylic acid in the cytosol. 1-Acyl-sn-glycero-3-phosphocholine acylhydrolase (EC 3.1.1.5), encoded by (Cyan7425_3067) and (Cyan7425_4116).
- H+ + S-Adenosyl-homocysteine + Phosphocholine => S-Adenosyl-L-methionine + Phosphodimethylethanolamine in the cytosol. S-Adenosyl-L-methionine:phosphodimethylethanolamine (EC 2.1.1.103), encoded by Cyan7425_4657.
- S-Adenosyl-L-methionine + N-Methylethanolamine phosphate => H+ + S-Adenosyl-homocysteine + Phosphodimethylethanolamine in the cytosol. S-Adenosyl-L-methionine:methylethanolamine phosphate (EC 2.1.1.103), encoded by Cyan7425_4657.
- S-Adenosyl-L-methionine + Phosphoethanolamine => H+ + S-Adenosyl-homocysteine + N-Methylethanolamine phosphate in the cytosol. S-Adenosyl-L-methionine:ethanolamine-phosphate N-methyltransferase (EC 2.1.1.103), encoded by Cyan7425_4657.